# Glycerolipid metabolism - Idiomarina sp. OT37-5b
KEGG pathway idt00561
Organism: Idiomarina sp. OT37-5b (Prokaryotes > Bacteria > other Gammaproteobacteria > Idiomarina)
Projected from a reference pathway through KEGG orthologs, so not all of it need apply to this organism.
Only part of this genome's gene assignments is listed here.
Class: Metabolism > Lipid metabolism

[Reactions]
  sn-Glycerol 3-phosphate => 1-Acyl-sn-glycerol 3-phosphate. sn-Glycerol 3-phosphate + Acyl-CoA <=> 1-Acyl-sn-glycerol 3-phosphate + CoA (R00851, EC 2.3.1.15). Catalysed by glycerol-3-phosphate O-acyltransferase: C5610_00985.
  1-Acyl-sn-glycerol 3-phosphate => Phosphatidate. Phosphatidate + CoA <=> 1-Acyl-sn-glycerol 3-phosphate + Acyl-CoA (R02241, EC 2.3.1.51). Catalysed by 1-acyl-sn-glycerol-3-phosphate acyltransferase: C5610_09735.
  Acyl phosphate + sn-Glycerol 3-phosphate => 1-Acyl-sn-glycerol 3-phosphate. Acyl phosphate + sn-Glycerol 3-phosphate <=> 1-Acyl-sn-glycerol 3-phosphate + Orthophosphate (R12241, EC 2.3.1.275). Catalysed by acyl phosphate:glycerol-3-phosphate acyltransferase: C5610_09825.
  1,2-Diacyl-sn-glycerol => Phosphatidate. ATP + 1,2-Diacyl-sn-glycerol <=> ADP + Phosphatidate (R02240, EC 2.7.1.107). Catalysed by diacylglycerol kinase (ATP): C5610_07875.
  1,2-Diacyl-sn-glycerol => 1,2-Diacyl-3-alpha-D-glucosyl-sn-glycerol. UDP-glucose + 1,2-Diacyl-sn-glycerol <=> UDP + 1,2-Diacyl-3-alpha-D-glucosyl-sn-glycerol (R10850, EC 2.4.1.337). Catalysed by 1,2-diacylglycerol 3-alpha-glucosyltransferase: C5610_00325.
  D-Glyceraldehyde <=> D-Glycerate. D-Glyceraldehyde + NAD+ + H2O <=> D-Glycerate + NADH + H+ (R01752, EC 1.2.1.3). Catalysed by aldehyde dehydrogenase (NAD+): C5610_09950.
  Glycerol <=> D-Glyceraldehyde. Glycerol + NADP+ <=> D-Glyceraldehyde + NADPH + H+ (R01041, EC 1.1.1.2). Catalysed by alcohol dehydrogenase (NADP+): C5610_07185.
  Acyl-[acyl-carrier protein] => Acyl phosphate. Acyl-[acyl-carrier protein] + Orthophosphate <=> Acyl phosphate + Acyl-carrier protein (R12240, EC 2.3.1.274). Catalysed by phosphate acyltransferase: C5610_06455.
